Lysine biosynthesis in Dehalogenimonas lykanthroporepellens BL-DC-9
Subsystem of KBase model GCF_000143165.1, a genome-scale metabolic model of Dehalogenimonas lykanthroporepellens BL-DC-9. It holds 7 reactions and 3 genes.
The model file names no subsystems; reactions are grouped by the subsystem or pathway that their identifiers have in BiGG, VMH, KEGG or MetaCyc, so a group may be only a fragment of its pathway.

reaction | equation | compartment | EC | gene rule | PMID
LL-2,6-Diaminoheptanedioate 2-epimerase | LL-2,6-Diaminopimelate ⇌ meso-2,6-Diaminopimelate | cytosol | 5.1.1.7 | DEHLY_RS03500 | -
meso-2,6-diaminoheptanedioate carboxy-lyase (L-lysine-forming) | H+ + meso-2,6-Diaminopimelate → CO2 + L-Lysine | cytosol | 4.1.1.20 | DEHLY_RS03470 | -
UDP-N-acetylmuramoyl-L-alanyl-D-glutamate:(L)-meso-2,6-diaminoheptanedioate gamma-ligase (ADP-forming) | ATP + meso-2,6-Diaminopimelate + UDP-N-acetylmuramoyl-L-alanyl-D-glutamate → ADP + Phosphate + H+ + UDP-N-acetylmuramoyl-L-alanyl-D-gamma-glutamyl-meso-2-6-diaminopimelate | cytosol | 6.3.2.13 | - | -
UDP-N-acetylmuramoyl-L-alanyl-D-glutamyl-meso-2,6-diaminoheptanedioate:D-alanyl-D-alanine ligase(ADP-forming) | ATP + Ala-Ala + UDP-N-acetylmuramoyl-L-alanyl-D-gamma-glutamyl-meso-2-6-diaminopimelate → ADP + Phosphate + H+ + UDP-N-acetylmuramoyl-L-alanyl-D-glutamyl-6-carboxy-L-lysyl-D-alanyl- D-alanine | cytosol | 6.3.2.10, 6.3.2.15 | - | -
rxn03012 | L-2-Amino-6-oxopimelate → H2O + H+ + tetrahydrodipicolinate | cytosol | 3.5.99.- | - | -
acetyl-CoA:2-oxoglutarate C-acetyltransferase (thioester-hydrolysing, carboxymethyl forming) | H2O + Acetyl-CoA + 2-Oxoglutarate → CoA + H+ + Homocitrate | cytosol | 2.3.3.14, 4.1.3.21 | DEHLY_RS06660 | -
2,3,4,5-Tetrahydrodipicolinate:NADP+ oxidoreductase | NADPH + H+ + Dihydrodipicolinate → NADP + tetrahydrodipicolinate | cytosol | 1.3.1.26 | - | -